Biosynthesis of secondary metabolites - Enterococcus casseliflavus (part 1 of 2)
KEGG pathway ecas01110
Organism: Enterococcus casseliflavus (Prokaryotes > Bacteria > Bacilli > Enterococcus)
The steps and any description are KEGG's general ones. This genome's genes are matched to them by orthology.
Class: Pathway map

Valine/isoleucine biosynthesis, pyruvate => valine / 2-oxobutanoate => isoleucine (module M00019, complete in this genome):
1) Pyruvate <=> (S)-2-Acetolactate. (S)-2-Acetolactate + CO2 <=> 2 Pyruvate (R00226, EC 2.2.1.6). Catalysed by acetolactate synthase I/II/III large subunit: ECBG_01326, ECBG_01826; acetolactate synthase I/III small subunit: ECBG_01827.
2) (S)-2-Acetolactate <=> 3-Hydroxy-3-methyl-2-oxobutanoic acid (R05071, EC 1.1.1.86). Catalysed by ketol-acid reductoisomerase: ECBG_01828.
3) 3-Hydroxy-3-methyl-2-oxobutanoic acid <=> (R)-2,3-Dihydroxy-3-methylbutanoate. (R)-2,3-Dihydroxy-3-methylbutanoate + NADP+ <=> 3-Hydroxy-3-methyl-2-oxobutanoic acid + NADPH + H+ (R04440, EC 1.1.1.86). Catalysed by ketol-acid reductoisomerase: ECBG_01828.
* Alternative to steps 2-3: (S)-2-Acetolactate => (R)-2,3-Dihydroxy-3-methylbutanoate. (R)-2,3-Dihydroxy-3-methylbutanoate + NADP+ <=> (S)-2-Acetolactate + NADPH + H+ (R04439, EC 1.1.1.86). Catalysed by ketol-acid reductoisomerase: ECBG_01828.
4) (R)-2,3-Dihydroxy-3-methylbutanoate <=> 3-Methyl-2-oxobutanoic acid. (R)-2,3-Dihydroxy-3-methylbutanoate <=> 3-Methyl-2-oxobutanoic acid + H2O (R04441, EC 4.2.1.9). Catalysed by dihydroxy-acid dehydratase: ECBG_01825.
5) 3-Methyl-2-oxobutanoic acid <=> L-Valine. L-Valine + 2-Oxoglutarate <=> 3-Methyl-2-oxobutanoic acid + L-Glutamate (R01214, EC 2.6.1.42). Catalysed by branched-chain amino acid aminotransferase: ECBG_02042.
6) New starting compound: 2-Oxobutanoate <=> (S)-2-Aceto-2-hydroxybutanoate. Pyruvate + 2-Oxobutanoate <=> (S)-2-Aceto-2-hydroxybutanoate + CO2 (R08648, EC 2.2.1.6). Catalysed by acetolactate synthase I/II/III large subunit: ECBG_01326, ECBG_01826; acetolactate synthase I/III small subunit: ECBG_01827.
7) (S)-2-Aceto-2-hydroxybutanoate <=> (R)-3-Hydroxy-3-methyl-2-oxopentanoate (R05069, EC 1.1.1.86). Catalysed by ketol-acid reductoisomerase: ECBG_01828.
8) (R)-3-Hydroxy-3-methyl-2-oxopentanoate <=> (R)-2,3-Dihydroxy-3-methylpentanoate. (R)-2,3-Dihydroxy-3-methylpentanoate + NADP+ <=> (R)-3-Hydroxy-3-methyl-2-oxopentanoate + NADPH + H+ (R05068, EC 1.1.1.86). Catalysed by ketol-acid reductoisomerase: ECBG_01828.
9) (R)-2,3-Dihydroxy-3-methylpentanoate <=> (S)-3-Methyl-2-oxopentanoic acid. (R)-2,3-Dihydroxy-3-methylpentanoate <=> (S)-3-Methyl-2-oxopentanoic acid + H2O (R05070, EC 4.2.1.9). Catalysed by dihydroxy-acid dehydratase: ECBG_01825.
10) (S)-3-Methyl-2-oxopentanoic acid <=> L-Isoleucine. L-Isoleucine + 2-Oxoglutarate <=> (S)-3-Methyl-2-oxopentanoic acid + L-Glutamate (R02199, EC 2.6.1.42). Catalysed by branched-chain amino acid aminotransferase: ECBG_02042.

Histidine biosynthesis, PRPP => histidine (module M00026, complete in this genome):
1) 5-Phospho-alpha-D-ribose 1-diphosphate <=> 1-(5-Phospho-D-ribosyl)-ATP. 1-(5-Phospho-D-ribosyl)-ATP + Diphosphate <=> ATP + 5-Phospho-alpha-D-ribose 1-diphosphate (R01071, EC 2.4.2.17). Catalysed by ATP phosphoribosyltransferase: ECBG_00099.
2) 1-(5-Phospho-D-ribosyl)-ATP <=> Phosphoribosyl-AMP. 1-(5-Phospho-D-ribosyl)-ATP + H2O <=> Phosphoribosyl-AMP + Diphosphate (R04035, EC 3.6.1.31). Catalysed by phosphoribosyl-AMP cyclohydrolase / phosphoribosyl-ATP pyrophosphohydrolase: ECBG_00106.
3) Phosphoribosyl-AMP <=> 5-(5-Phospho-D-ribosylaminoformimino)-1-(5-phosphoribosyl)-imidazole-4-carboxamide. Phosphoribosyl-AMP + H2O <=> 5-(5-Phospho-D-ribosylaminoformimino)-1-(5-phosphoribosyl)-imidazole-4-carboxamide (R04037, EC 3.5.4.19). Catalysed by phosphoribosyl-AMP cyclohydrolase / phosphoribosyl-ATP pyrophosphohydrolase: ECBG_00106.
4) 5-(5-Phospho-D-ribosylaminoformimino)-1-(5-phosphoribosyl)-imidazole-4-carboxamide <=> N-(5'-Phospho-D-1'-ribulosylformimino)-5-amino-1-(5''-phospho-D-ribosyl)-4-imidazolecarboxamide (R04640, EC 5.3.1.16). Catalysed by phosphoribosylformimino-5-aminoimidazole carboxamide ribotide isomerase: ECBG_00104.
5) N-(5'-Phospho-D-1'-ribulosylformimino)-5-amino-1-(5''-phospho-D-ribosyl)-4-imidazolecarboxamide <=> D-erythro-1-(Imidazol-4-yl)glycerol 3-phosphate. N-(5'-Phospho-D-1'-ribulosylformimino)-5-amino-1-(5''-phospho-D-ribosyl)-4-imidazolecarboxamide + L-Glutamine <=> D-erythro-1-(Imidazol-4-yl)glycerol 3-phosphate + 1-(5'-Phosphoribosyl)-5-amino-4-imidazolecarboxamide + L-Glutamate (R04558, EC 4.3.2.10). Catalysed by imidazole glycerol-phosphate synthase subunit HisF: ECBG_00105; imidazole glycerol-phosphate synthase subunit HisH: ECBG_00103.
6) D-erythro-1-(Imidazol-4-yl)glycerol 3-phosphate <=> 3-(Imidazol-4-yl)-2-oxopropyl phosphate. D-erythro-1-(Imidazol-4-yl)glycerol 3-phosphate <=> 3-(Imidazol-4-yl)-2-oxopropyl phosphate + H2O (R03457, EC 4.2.1.19). Catalysed by imidazoleglycerol-phosphate dehydratase: ECBG_00102.
7) 3-(Imidazol-4-yl)-2-oxopropyl phosphate <=> L-Histidinol phosphate. L-Histidinol phosphate + 2-Oxoglutarate <=> 3-(Imidazol-4-yl)-2-oxopropyl phosphate + L-Glutamate (R03243, EC 2.6.1.9). Catalysed by histidinol-phosphate aminotransferase: ECBG_00101.
8) L-Histidinol phosphate <=> L-Histidinol. L-Histidinol phosphate + H2O <=> L-Histidinol + Orthophosphate (R03013, EC 3.1.3.15). Catalysed by histidinol-phosphatase (PHP family): ECBG_02529, ECBG_02748.
9) L-Histidinol <=> L-Histidinal. L-Histidinol + NAD+ <=> L-Histidinal + NADH + H+ (R03012, EC 1.1.1.23). Catalysed by histidinol dehydrogenase: ECBG_00100.
10) L-Histidinal <=> L-Histidine. L-Histidinal + H2O + NAD+ <=> L-Histidine + NADH + H+ (R01163, EC 1.1.1.23). Catalysed by histidinol dehydrogenase: ECBG_00100.

Riboflavin biosynthesis, plants and bacteria, GTP => riboflavin/FMN/FAD (module M00125, complete in this genome):
1) GTP <=> 2,5-Diamino-6-(5-phospho-D-ribosylamino)pyrimidin-4(3H)-one. GTP + 4 H2O <=> Formate + 2,5-Diamino-6-(5-phospho-D-ribosylamino)pyrimidin-4(3H)-one + 2 Orthophosphate (R00425, EC 3.5.4.25). Catalysed by 3,4-dihydroxy 2-butanone 4-phosphate synthase / GTP cyclohydrolase II: ECBG_03107.
2) 2,5-Diamino-6-(5-phospho-D-ribosylamino)pyrimidin-4(3H)-one <=> 5-Amino-6-(5'-phosphoribosylamino)uracil. 2,5-Diamino-6-(5-phospho-D-ribosylamino)pyrimidin-4(3H)-one + H2O <=> 5-Amino-6-(5'-phosphoribosylamino)uracil + Ammonia (R03459, EC 3.5.4.26). Catalysed by diaminohydroxyphosphoribosylaminopyrimidine deaminase / 5-amino-6-(5-phosphoribosylamino)uracil reductase: ECBG_03105.
3) 5-Amino-6-(5'-phosphoribosylamino)uracil <=> 5-Amino-6-(5'-phospho-D-ribitylamino)uracil. 5-Amino-6-(5'-phospho-D-ribitylamino)uracil + NADP+ <=> 5-Amino-6-(5'-phosphoribosylamino)uracil + NADPH + H+ (R03458, EC 1.1.1.193). Catalysed by diaminohydroxyphosphoribosylaminopyrimidine deaminase / 5-amino-6-(5-phosphoribosylamino)uracil reductase: ECBG_03105.
4) 5-Amino-6-(5'-phospho-D-ribitylamino)uracil <=> 5-Amino-6-(1-D-ribitylamino)uracil. 5-Amino-6-(5'-phospho-D-ribitylamino)uracil + H2O <=> 5-Amino-6-(1-D-ribitylamino)uracil + Orthophosphate (R07280, EC 3.1.3.104). Catalysed by 5-amino-6-(5-phospho-D-ribitylamino)uracil phosphatase: ECBG_02940.
5) New starting compound: D-Ribulose 5-phosphate <=> L-3,4-Dihydroxybutan-2-one 4-phosphate. D-Ribulose 5-phosphate <=> L-3,4-Dihydroxybutan-2-one 4-phosphate + Formate (R07281, EC 4.1.99.12). Catalysed by 3,4-dihydroxy 2-butanone 4-phosphate synthase / GTP cyclohydrolase II: ECBG_03107.
6) 5-Amino-6-(1-D-ribitylamino)uracil + L-3,4-Dihydroxybutan-2-one 4-phosphate <=> 6,7-Dimethyl-8-(D-ribityl)lumazine. 5-Amino-6-(1-D-ribitylamino)uracil + L-3,4-Dihydroxybutan-2-one 4-phosphate <=> 6,7-Dimethyl-8-(D-ribityl)lumazine + 2 H2O + Orthophosphate (R04457, EC 2.5.1.78). Catalysed by 6,7-dimethyl-8-ribityllumazine synthase: ECBG_03108.
7) 6,7-Dimethyl-8-(D-ribityl)lumazine <=> Riboflavin. 2 6,7-Dimethyl-8-(D-ribityl)lumazine <=> Riboflavin + 5-Amino-6-(1-D-ribitylamino)uracil (R00066, EC 2.5.1.9). Catalysed by riboflavin synthase: ECBG_03106.
8) Riboflavin <=> FMN. ATP + Riboflavin <=> ADP + FMN (R00549, EC 2.7.1.26). Catalysed by riboflavin kinase / FMN adenylyltransferase: ECBG_00798.
9) FMN <=> FAD. ATP + FMN <=> Diphosphate + FAD (R00161, EC 2.7.7.2). Catalysed by riboflavin kinase / FMN adenylyltransferase: ECBG_00798.

Menaquinone biosynthesis, chorismate (+ polyprenyl-PP) => menaquinol (module M00116, complete in this genome):
1) Chorismate <=> Isochorismate (R01717, EC 5.4.4.2). Catalysed by menaquinone-specific isochorismate synthase: ECBG_02738.
2) Isochorismate <=> 2-Succinyl-5-enolpyruvyl-6-hydroxy-3-cyclohexene-1-carboxylate. Isochorismate + 2-Oxoglutarate <=> 2-Succinyl-5-enolpyruvyl-6-hydroxy-3-cyclohexene-1-carboxylate + CO2 (R08165, EC 2.2.1.9). Catalysed by 2-succinyl-5-enolpyruvyl-6-hydroxy-3-cyclohexene-1-carboxylate synthase: ECBG_02739.
3) 2-Succinyl-5-enolpyruvyl-6-hydroxy-3-cyclohexene-1-carboxylate <=> (1R,6R)-6-Hydroxy-2-succinylcyclohexa-2,4-diene-1-carboxylate. 2-Succinyl-5-enolpyruvyl-6-hydroxy-3-cyclohexene-1-carboxylate <=> (1R,6R)-6-Hydroxy-2-succinylcyclohexa-2,4-diene-1-carboxylate + Pyruvate (R08166, EC 4.2.99.20). Catalysed by 2-succinyl-6-hydroxy-2,4-cyclohexadiene-1-carboxylate synthase: ECBG_02740.
4) (1R,6R)-6-Hydroxy-2-succinylcyclohexa-2,4-diene-1-carboxylate <=> 2-Succinylbenzoate. 2-Succinylbenzoate + H2O <=> (1R,6R)-6-Hydroxy-2-succinylcyclohexa-2,4-diene-1-carboxylate (R04031, EC 4.2.1.113). Catalysed by o-succinylbenzoate synthase: ECBG_02741.
5) 2-Succinylbenzoate <=> 2-Succinylbenzoyl-CoA. ATP + 2-Succinylbenzoate + CoA <=> AMP + Diphosphate + 2-Succinylbenzoyl-CoA (R04030, EC 6.2.1.26). Catalysed by o-succinylbenzoate---CoA ligase: ECBG_02737.
6) 2-Succinylbenzoyl-CoA <=> 1,4-Dihydroxy-2-naphthoyl-CoA. 2-Succinylbenzoyl-CoA <=> 1,4-Dihydroxy-2-naphthoyl-CoA + H2O (R07263, EC 4.1.3.36). Catalysed by naphthoate synthase: ECBG_02736.
7) 1,4-Dihydroxy-2-naphthoyl-CoA <=> 1,4-Dihydroxy-2-naphthoate. 1,4-Dihydroxy-2-naphthoyl-CoA + H2O <=> 1,4-Dihydroxy-2-naphthoate + CoA (R07262, EC 3.1.2.28). Catalysed by 1,4-dihydroxy-2-naphthoyl-CoA hydrolase: ECBG_02735.
8) 1,4-Dihydroxy-2-naphthoate + all-trans-Polyprenyl diphosphate <=> Demethylmenaquinol. all-trans-Polyprenyl diphosphate + 1,4-Dihydroxy-2-naphthoate <=> Demethylmenaquinol + Diphosphate + CO2 (R10757, EC 2.5.1.74). Catalysed by 1,4-dihydroxy-2-naphthoate polyprenyltransferase: ECBG_01222.
9) Demethylmenaquinol <=> Menaquinol. Demethylmenaquinol + S-Adenosyl-L-methionine <=> Menaquinol + S-Adenosyl-L-homocysteine (R09736, EC 2.1.1.163). Catalysed by demethylmenaquinone methyltransferase / 2-methoxy-6-polyprenyl-1,4-benzoquinol methylase: ECBG_00545.

Tryptophan biosynthesis, chorismate => tryptophan (module M00023, complete in this genome):
1) Chorismate <=> Anthranilate. Chorismate + Ammonia <=> Anthranilate + Pyruvate + H2O (R00985, EC 4.1.3.27). Catalysed by anthranilate synthase component I: ECBG_00616; anthranilate synthase component II: ECBG_00617. Alternatively: Chorismate + L-Glutamine <=> Anthranilate + Pyruvate + L-Glutamate (R00986, EC 4.1.3.27). Catalysed by anthranilate synthase component I: ECBG_00616; anthranilate synthase component II: ECBG_00617.
2) Anthranilate <=> N-(5-Phospho-D-ribosyl)anthranilate. N-(5-Phospho-D-ribosyl)anthranilate + Diphosphate <=> Anthranilate + 5-Phospho-alpha-D-ribose 1-diphosphate (R01073, EC 2.4.2.18). Catalysed by anthranilate phosphoribosyltransferase: ECBG_00618.
3) N-(5-Phospho-D-ribosyl)anthranilate <=> 1-(2-Carboxyphenylamino)-1-deoxy-D-ribulose 5-phosphate (R03509, EC 5.3.1.24). Catalysed by phosphoribosylanthranilate isomerase: ECBG_00620.
4) 1-(2-Carboxyphenylamino)-1-deoxy-D-ribulose 5-phosphate <=> Indoleglycerol phosphate. 1-(2-Carboxyphenylamino)-1-deoxy-D-ribulose 5-phosphate <=> Indoleglycerol phosphate + CO2 + H2O (R03508, EC 4.1.1.48). Catalysed by indole-3-glycerol phosphate synthase: ECBG_00619.
5) Indoleglycerol phosphate <=> L-Tryptophan. L-Serine + Indoleglycerol phosphate <=> L-Tryptophan + D-Glyceraldehyde 3-phosphate + H2O (R02722, EC 4.2.1.20). Catalysed by tryptophan synthase alpha chain: ECBG_00622; tryptophan synthase beta chain: ECBG_00621.

Threonine biosynthesis, aspartate => homoserine => threonine (module M00018, complete in this genome):
1) L-Aspartate <=> 4-Phospho-L-aspartate. ATP + L-Aspartate <=> ADP + 4-Phospho-L-aspartate (R00480, EC 2.7.2.4). Catalysed by aspartate kinase: ECBG_00017.
2) 4-Phospho-L-aspartate <=> L-Aspartate 4-semialdehyde. L-Aspartate 4-semialdehyde + Orthophosphate + NADP+ <=> 4-Phospho-L-aspartate + NADPH + H+ (R02291, EC 1.2.1.11). Catalysed by aspartate-semialdehyde dehydrogenase: ECBG_02547.
3) L-Aspartate 4-semialdehyde <=> L-Homoserine. L-Homoserine + NAD+ <=> L-Aspartate 4-semialdehyde + NADH + H+ (R01773, EC 1.1.1.3). Catalysed by homoserine dehydrogenase: ECBG_00705. Alternatively: L-Homoserine + NADP+ <=> L-Aspartate 4-semialdehyde + NADPH + H+ (R01775, EC 1.1.1.3). Catalysed by homoserine dehydrogenase: ECBG_00705.
4) L-Homoserine <=> O-Phospho-L-homoserine. ATP + L-Homoserine <=> ADP + O-Phospho-L-homoserine (R01771, EC 2.7.1.39). Catalysed by homoserine kinase: ECBG_00707.
5) O-Phospho-L-homoserine <=> L-Threonine. O-Phospho-L-homoserine + H2O <=> L-Threonine + Orthophosphate (R01466, EC 4.2.3.1). Catalysed by threonine synthase: ECBG_00706.

Leucine biosynthesis, 2-oxoisovalerate => 2-oxoisocaproate (module M00432, complete in this genome):
1) 3-Methyl-2-oxobutanoic acid + Acetyl-CoA <=> alpha-Isopropylmalate. alpha-Isopropylmalate + CoA <=> Acetyl-CoA + 3-Methyl-2-oxobutanoic acid + H2O (R01213, EC 2.3.3.13). Catalysed by 2-isopropylmalate synthase: ECBG_00625.
2) alpha-Isopropylmalate <=> (2R,3S)-3-Isopropylmalate. alpha-Isopropylmalate <=> 2-Isopropylmaleate + H2O (R03968, EC 4.2.1.33). Catalysed by 3-isopropylmalate/(R)-2-methylmalate dehydratase large subunit: ECBG_00627; 3-isopropylmalate/(R)-2-methylmalate dehydratase small subunit: ECBG_00628. Then: (2R,3S)-3-Isopropylmalate <=> 2-Isopropylmaleate + H2O (R04001, EC 4.2.1.33). Catalysed by 3-isopropylmalate/(R)-2-methylmalate dehydratase large subunit: ECBG_00627; 3-isopropylmalate/(R)-2-methylmalate dehydratase small subunit: ECBG_00628.
3) (2R,3S)-3-Isopropylmalate => 4-Methyl-2-oxopentanoate. (2R,3S)-3-Isopropylmalate + NAD+ <=> (2S)-2-Isopropyl-3-oxosuccinate + NADH + H+ (R04426, EC 1.1.1.85). Catalysed by 3-isopropylmalate dehydrogenase: ECBG_00626. Then: 4-Methyl-2-oxopentanoate + CO2 <=> (2S)-2-Isopropyl-3-oxosuccinate (R01652). Non-enzymatic.

C10-C20 isoprenoid biosynthesis, bacteria (module M00364, complete in this genome):
1) Dimethylallyl diphosphate + Isopentenyl diphosphate <=> Geranyl diphosphate. Dimethylallyl diphosphate + Isopentenyl diphosphate <=> Diphosphate + Geranyl diphosphate (R01658, EC 2.5.1.1). Catalysed by geranylgeranyl diphosphate synthase, type II: ECBG_00653.
2) Geranyl diphosphate + Isopentenyl diphosphate <=> trans,trans-Farnesyl diphosphate. Geranyl diphosphate + Isopentenyl diphosphate <=> Diphosphate + trans,trans-Farnesyl diphosphate (R02003, EC 2.5.1.10). Catalysed by geranylgeranyl diphosphate synthase, type II: ECBG_00653.
3) trans,trans-Farnesyl diphosphate + Isopentenyl diphosphate <=> Geranylgeranyl diphosphate. trans,trans-Farnesyl diphosphate + Isopentenyl diphosphate <=> Diphosphate + Geranylgeranyl diphosphate (R02061, EC 2.5.1.29). Catalysed by geranylgeranyl diphosphate synthase, type II: ECBG_00653.

Cysteine biosynthesis, serine => cysteine (module M00021, complete in this genome):
1) L-Serine <=> O-Acetyl-L-serine. L-Serine + Acetyl-CoA <=> O-Acetyl-L-serine + CoA (R00586, EC 2.3.1.30). Catalysed by serine O-acetyltransferase: ECBG_01174.
2) O-Acetyl-L-serine + Hydrogen sulfide <=> L-Cysteine. O-Acetyl-L-serine + Hydrogen sulfide <=> L-Cysteine + Acetate (R00897, EC 2.5.1.47). Catalysed by cysteine synthase: ECBG_00809, ECBG_01033.

Lysine biosynthesis, DAP aminotransferase pathway, aspartate => lysine (module M00527, partly present):
1) L-Aspartate <=> 4-Phospho-L-aspartate. Reaction R00480 (ECBG_00017), as in step 1 of module M00018.
2) 4-Phospho-L-aspartate <=> L-Aspartate 4-semialdehyde. Reaction R02291 (ECBG_02547), as in step 2 of module M00018.
3) L-Aspartate 4-semialdehyde <=> (2S,4S)-4-Hydroxy-2,3,4,5-tetrahydrodipicolinate. L-Aspartate 4-semialdehyde + Pyruvate <=> (2S,4S)-4-Hydroxy-2,3,4,5-tetrahydrodipicolinate + H2O (R10147, EC 4.3.3.7). Catalysed by 4-hydroxy-tetrahydrodipicolinate synthase: ECBG_00597, ECBG_02555.
4) (2S,4S)-4-Hydroxy-2,3,4,5-tetrahydrodipicolinate <=> 2,3,4,5-Tetrahydrodipicolinate. 2,3,4,5-Tetrahydrodipicolinate + NAD+ + H2O <=> (2S,4S)-4-Hydroxy-2,3,4,5-tetrahydrodipicolinate + NADH + H+ (R04198, EC 1.17.1.8). Catalysed by 4-hydroxy-tetrahydrodipicolinate reductase: ECBG_02554. Alternatively: 2,3,4,5-Tetrahydrodipicolinate + NADP+ + H2O <=> (2S,4S)-4-Hydroxy-2,3,4,5-tetrahydrodipicolinate + NADPH + H+ (R04199, EC 1.17.1.8). Catalysed by 4-hydroxy-tetrahydrodipicolinate reductase: ECBG_02554.
5) 2,3,4,5-Tetrahydrodipicolinate <=> LL-2,6-Diaminoheptanedioate. Reaction R07613. No gene is listed for this step.
6) LL-2,6-Diaminoheptanedioate <=> meso-2,6-Diaminoheptanedioate (R02735, EC 5.1.1.7). Catalysed by diaminopimelate epimerase: ECBG_02558.
7) meso-2,6-Diaminoheptanedioate <=> L-Lysine. meso-2,6-Diaminoheptanedioate <=> L-Lysine + CO2 (R00451, EC 4.1.1.20). Catalysed by diaminopimelate decarboxylase: ECBG_02557.

Shikimate pathway, phosphoenolpyruvate + erythrose-4P => chorismate (module M00022, partly present):
1) Phosphoenolpyruvate + D-Erythrose 4-phosphate <=> 2-Dehydro-3-deoxy-D-arabino-heptonate 7-phosphate. Phosphoenolpyruvate + D-Erythrose 4-phosphate + H2O <=> 2-Dehydro-3-deoxy-D-arabino-heptonate 7-phosphate + Orthophosphate (R01826, EC 2.5.1.54). Catalysed by 3-deoxy-7-phosphoheptulonate synthase: ECBG_00975.
2) 2-Dehydro-3-deoxy-D-arabino-heptonate 7-phosphate <=> 3-Dehydroquinate. 2-Dehydro-3-deoxy-D-arabino-heptonate 7-phosphate <=> 3-Dehydroquinate + Orthophosphate (R03083, EC 4.2.3.4). Catalysed by 3-dehydroquinate synthase: ECBG_00974.
3) 3-Dehydroquinate <=> 3-Dehydroshikimate. 3-Dehydroquinate <=> 3-Dehydroshikimate + H2O (R03084, EC 4.2.1.10). Catalysed by 3-dehydroquinate dehydratase I: ECBG_02924.
4) 3-Dehydroshikimate <=> Shikimate. Reaction R02413. No gene is listed for this step.
5) Shikimate <=> Shikimate 3-phosphate. ATP + Shikimate <=> ADP + Shikimate 3-phosphate (R02412, EC 2.7.1.71). Catalysed by shikimate kinase: ECBG_00970.
6) Shikimate 3-phosphate <=> 5-O-(1-Carboxyvinyl)-3-phosphoshikimate. Phosphoenolpyruvate + Shikimate 3-phosphate <=> Orthophosphate + 5-O-(1-Carboxyvinyl)-3-phosphoshikimate (R03460, EC 2.5.1.19). Catalysed by 3-phosphoshikimate 1-carboxyvinyltransferase: ECBG_00971.
7) 5-O-(1-Carboxyvinyl)-3-phosphoshikimate <=> Chorismate. 5-O-(1-Carboxyvinyl)-3-phosphoshikimate <=> Chorismate + Orthophosphate (R01714, EC 4.2.3.5). Catalysed by chorismate synthase: ECBG_00973.

C5 isoprenoid biosynthesis, mevalonate pathway (module M00095, partly present):
1) Acetyl-CoA <=> Acetoacetyl-CoA. Reaction R00238. No gene is listed for this step.
2) Acetoacetyl-CoA + Acetyl-CoA <=> (S)-3-Hydroxy-3-methylglutaryl-CoA. (S)-3-Hydroxy-3-methylglutaryl-CoA + CoA <=> Acetyl-CoA + H2O + Acetoacetyl-CoA (R01978, EC 2.3.3.10). Catalysed by hydroxymethylglutaryl-CoA synthase: ECBG_01794.
3) (S)-3-Hydroxy-3-methylglutaryl-CoA <=> (R)-Mevalonate. Reaction R02082. No gene is listed for this step.
4) (R)-Mevalonate <=> (R)-5-Phosphomevalonate. ATP + (R)-Mevalonate <=> ADP + (R)-5-Phosphomevalonate (R02245, EC 2.7.1.36). Catalysed by mevalonate kinase: ECBG_02456.
5) (R)-5-Phosphomevalonate <=> (R)-5-Diphosphomevalonate. ATP + (R)-5-Phosphomevalonate <=> ADP + (R)-5-Diphosphomevalonate (R03245, EC 2.7.4.2). Catalysed by phosphomevalonate kinase: ECBG_02454.
6) (R)-5-Diphosphomevalonate <=> Isopentenyl diphosphate. ATP + (R)-5-Diphosphomevalonate <=> ADP + Orthophosphate + Isopentenyl diphosphate + CO2 (R01121, EC 4.1.1.33). Catalysed by diphosphomevalonate decarboxylase: ECBG_02455.
7) Isopentenyl diphosphate <=> Dimethylallyl diphosphate (R01123, EC 5.3.3.2). Catalysed by isopentenyl-diphosphate Delta-isomerase: ECBG_02453.

Ornithine-ammonia cycle (module M00978, partly present):
1) Ammonia <=> L-Glutamine. ATP + L-Glutamate + Ammonia <=> ADP + Orthophosphate + L-Glutamine (R00253, EC 6.3.1.2). Catalysed by glutamine synthetase: ECBG_00046.
2) L-Glutamine <=> Carbamoyl phosphate. 2 ATP + L-Glutamine + HCO3- + H2O <=> 2 ADP + Orthophosphate + L-Glutamate + Carbamoyl phosphate (R00575, EC 6.3.5.5). Catalysed by carbamoyl-phosphate synthase large subunit: ECBG_00990; carbamoyl-phosphate synthase small subunit: ECBG_00991.
3) Carbamoyl phosphate <=> L-Citrulline. Carbamoyl phosphate + L-Ornithine <=> Orthophosphate + L-Citrulline (R01398, EC 2.1.3.3). Catalysed by ornithine carbamoyltransferase: ECBG_01864, ECBG_03142.
4) L-Citrulline <=> N-(L-Arginino)succinate. ATP + L-Citrulline + L-Aspartate <=> AMP + Diphosphate + N-(L-Arginino)succinate (R01954, EC 6.3.4.5). Catalysed by argininosuccinate synthase: ECBG_03014.
5) N-(L-Arginino)succinate <=> L-Arginine. N-(L-Arginino)succinate <=> Fumarate + L-Arginine (R01086, EC 4.3.2.1). Catalysed by argininosuccinate lyase: ECBG_03013.
6) L-Arginine <=> CO2 + Ammonia. Reaction R13308. No gene is listed for this step.

Staphyloxanthin biosynthesis, bacteria, farnesyl-PP => staphyloxanthin (module M01038, partly present):
1) trans,trans-Farnesyl diphosphate <=> Presqualene diphosphate. 2 trans,trans-Farnesyl diphosphate <=> Diphosphate + Presqualene diphosphate (R00702, EC 2.5.1.96). Catalysed by 4,4'-diapophytoene synthase: ECBG_00592.
2) Presqualene diphosphate <=> 4,4'-Diapophytoene. Presqualene diphosphate <=> 4,4'-Diapophytoene + Diphosphate (R09793, EC 2.5.1.96). Catalysed by 4,4'-diapophytoene synthase: ECBG_00592.
3) 4,4'-Diapophytoene <=> 4,4'-Diaponeurosporene. Reaction R07653. No gene is listed for this step.
4) 4,4'-Diaponeurosporene => 4,4'-Diaponeurosporen-4-al. 4,4'-Diaponeurosporene + 2 Reduced acceptor + 2 Oxygen <=> 4,4'-Diaponeurosporen-4-al + 2 Acceptor + 3 H2O (R09727, EC 1.14.99.44). Catalysed by diapolycopene oxygenase: ECBG_01335.
5) 4,4'-Diaponeurosporen-4-al => 4,4'-Diaponeurosporenic acid. 4,4'-Diaponeurosporen-4-al + Reduced acceptor + Oxygen <=> 4,4'-Diaponeurosporenic acid + Acceptor + H2O (R09728, EC 1.2.99.-). Catalysed by diapolycopene oxygenase: ECBG_01335.
6) 4,4'-Diaponeurosporenic acid <=> Glucosyl-4,4'-diaponeurosporenoate (R07655, EC 2.4.1.-). Catalysed by 4,4'-diaponeurosporenoate glycosyltransferase: ECBG_01336.
7) Glucosyl-4,4'-diaponeurosporenoate <=> Staphyloxanthin (R07656, EC 2.3.1.-). Catalysed by glycosyl-4,4'-diaponeurosporenoate acyltransferase: ECBG_01337.

Trehalose biosynthesis, D-glucose-1P => trehalose (module M00565, partly present):
1) D-Glucose 1-phosphate <=> ADP-glucose. ATP + D-Glucose 1-phosphate <=> Diphosphate + ADP-glucose (R00948, EC 2.7.7.27). Catalysed by glucose-1-phosphate adenylyltransferase: ECBG_01974, ECBG_01975.
2) ADP-glucose <=> Amylose. ADP-glucose + Amylose <=> ADP + Amylose (R02421, EC 2.4.1.21). Catalysed by starch synthase: ECBG_01976.
3) Amylose <=> Starch (R02110, EC 2.4.1.18). Catalysed by 1,4-alpha-glucan branching enzyme: ECBG_01973.
4) Starch <=> Maltodextrin. Reaction R11261. No gene is listed for this step.
5) Maltodextrin <=> 1-alpha-D-[(1->4)-alpha-D-Glucosyl](n-1)-alpha-D-glucopyranoside. Reaction R01824. No gene is listed for this step.
6) 1-alpha-D-[(1->4)-alpha-D-Glucosyl](n-1)-alpha-D-glucopyranoside <=> alpha,alpha-Trehalose. Reaction R11256. No gene is listed for this step.

Further reactions:
* 15-cis-Phytoene <=> all-trans-Phytofluene. 15-cis-Phytoene + Acceptor <=> all-trans-Phytofluene + Reduced acceptor (R09692, EC 1.3.99.28, 1.3.99.29, 1.3.99.31). Catalysed by phytoene desaturase: ECBG_00593.
* all-trans-Phytofluene <=> all-trans-zeta-Carotene. all-trans-Phytofluene + Acceptor <=> all-trans-zeta-Carotene + Reduced acceptor (R04787, EC 1.3.99.28, 1.3.99.29, 1.3.99.31). Catalysed by phytoene desaturase: ECBG_00593.
* all-trans-zeta-Carotene <=> all-trans-Neurosporene. all-trans-zeta-Carotene + Reduced acceptor + Oxygen <=> all-trans-Neurosporene + 2 H2O + Acceptor (R04798, EC 1.3.99.26, 1.3.99.28, 1.3.99.31). Catalysed by phytoene desaturase: ECBG_00593.
* all-trans-Neurosporene <=> Lycopene. all-trans-Neurosporene + Reduced acceptor + Oxygen <=> Lycopene + Acceptor + 2 H2O (R04800, EC 1.3.99.26, 1.3.99.31). Catalysed by phytoene desaturase: ECBG_00593.
* (S)-3-Hydroxy-3-methylglutaryl-CoA <=> (R)-Mevalonate. (R)-Mevalonate + CoA + 2 NAD+ <=> (S)-3-Hydroxy-3-methylglutaryl-CoA + 2 NADH + 2 H+ (R02081, EC 1.1.1.88). Catalysed by hydroxymethylglutaryl-CoA reductase: ECBG_04249.
* Coproporphyrinogen III <=> Protoporphyrinogen IX. Coproporphyrinogen III + 2 S-Adenosyl-L-methionine <=> Protoporphyrinogen IX + 2 CO2 + 2 L-Methionine + 2 5'-Deoxyadenosine (R06895, EC 1.3.98.3). Catalysed by oxygen-independent coproporphyrinogen III oxidase: ECBG_00803.
* 2-Phosphoglycolate <=> Glycolate. 2-Phosphoglycolate + H2O <=> Glycolate + Orthophosphate (R01334, EC 3.1.3.18). Catalysed by phosphoglycolate phosphatase: ECBG_00001, ECBG_00077.
* Glycine <=> L-Serine. 5,10-Methylenetetrahydrofolate + Glycine + H2O <=> Tetrahydrofolate + L-Serine (R00945, EC 2.1.2.1). Catalysed by glycine hydroxymethyltransferase: ECBG_02359.
* Hydroxypyruvate <=> D-Glycerate. D-Glycerate + NAD+ <=> Hydroxypyruvate + NADH + H+ (R01388, EC 1.1.1.29). Catalysed by glycerate dehydrogenase: ECBG_00393.
* Glycine <=> Ammonia. Glycine + Tetrahydrofolate + NAD+ <=> 5,10-Methylenetetrahydrofolate + Ammonia + CO2 + NADH + H+ (R01221, EC 1.4.1.27). Catalysed by dihydrolipoyl dehydrogenase: ECBG_02161, ECBG_02482; glycine cleavage system H protein: ECBG_02371.
* 2-Methoxy-6-all-trans-polyprenyl-1,4-benzoquinol <=> 5-Methoxy-2-methyl-3-(all-trans-polyprenyl)benzene-1,4-diol. S-Adenosyl-L-methionine + 2-Methoxy-6-all-trans-polyprenyl-1,4-benzoquinol <=> S-Adenosyl-L-homocysteine + 5-Methoxy-2-methyl-3-(all-trans-polyprenyl)benzene-1,4-diol (R09737, EC 2.1.1.201). Catalysed by demethylmenaquinone methyltransferase / 2-methoxy-6-polyprenyl-1,4-benzoquinol methylase: ECBG_00545.
* D-Fructose 6-phosphate <=> D-Mannose 6-phosphate. D-Mannose 6-phosphate <=> D-Fructose 6-phosphate (R00772, EC 5.3.1.8). Catalysed by mannose-6-phosphate isomerase: ECBG_01525.
* D-Glyceraldehyde 3-phosphate + Pyruvate <=> 1-Deoxy-D-xylulose 5-phosphate. Pyruvate + D-Glyceraldehyde 3-phosphate <=> 1-Deoxy-D-xylulose 5-phosphate + CO2 (R05636, EC 2.2.1.7). Catalysed by 1-deoxy-D-xylulose-5-phosphate synthase: ECBG_02696.
* 4-(Cytidine 5'-diphospho)-2-C-methyl-D-erythritol <=> 2-Phospho-4-(cytidine 5'-diphospho)-2-C-methyl-D-erythritol. 4-(Cytidine 5'-diphospho)-2-C-methyl-D-erythritol + ATP <=> 2-Phospho-4-(cytidine 5'-diphospho)-2-C-methyl-D-erythritol + ADP (R05634, EC 2.7.1.148). Catalysed by 4-diphosphocytidyl-2-C-methyl-D-erythritol kinase: ECBG_02970.
* Anthraniloyl-CoA <=> 2-Methylquinolin-4-ol. Anthraniloyl-CoA + 2 Malonyl-CoA <=> 2-Methylquinolin-4-ol + 3 CO2 + 3 CoA (R12049, EC 2.3.1.-). Catalysed by acyl carrier protein: ECBG_00760, ECBG_01428.
* Indoleglycerol phosphate <=> Indole. Indoleglycerol phosphate <=> Indole + D-Glyceraldehyde 3-phosphate (R02340, EC 4.2.1.20). Catalysed by tryptophan synthase alpha chain: ECBG_00622; tryptophan synthase beta chain: ECBG_00621.
* L-Methionine <=> S-Adenosyl-L-methionine. Orthophosphate + Diphosphate + S-Adenosyl-L-methionine <=> ATP + L-Methionine + H2O (R00177, EC 2.5.1.6). Catalysed by S-adenosylmethionine synthetase: ECBG_02256.
* Acetyl-CoA + Oxaloacetate <=> Citrate. Citrate + CoA <=> Acetyl-CoA + H2O + Oxaloacetate (R00351, EC 2.3.3.5). Catalysed by 2-methylcitrate synthase: ECBG_01453.
* Citrate <=> cis-Aconitate. Citrate <=> cis-Aconitate + H2O (R01325, EC 4.2.1.3). Catalysed by aconitate hydratase A / 2-methylisocitrate dehydratase: ECBG_01452.
* cis-Aconitate <=> Isocitrate. Isocitrate <=> cis-Aconitate + H2O (R01900, EC 4.2.1.3). Catalysed by aconitate hydratase A / 2-methylisocitrate dehydratase: ECBG_01452.
* 2-Dehydropantoate <=> (R)-Pantoate. (R)-Pantoate + NADP+ <=> 2-Dehydropantoate + NADPH + H+ (R02472, EC 1.1.1.169). Catalysed by 2-dehydropantoate 2-reductase: ECBG_02508.
* L-Aspartate <=> beta-Alanine. L-Aspartate <=> beta-Alanine + CO2 (R00489, EC 4.1.1.15). Catalysed by glutamate decarboxylase: ECBG_03079.
* Prephenate <=> Phenylpyruvate. Prephenate <=> Phenylpyruvate + H2O + CO2 (R01373, EC 4.2.1.51). Catalysed by prephenate dehydratase: ECBG_00969.
* Phenylpyruvate <=> L-Phenylalanine. L-Phenylalanine + 2-Oxoglutarate <=> Phenylpyruvate + L-Glutamate (R00694, EC 2.6.1.9). Catalysed by histidinol-phosphate aminotransferase: ECBG_00101.
* L-Arogenate <=> L-Phenylalanine. L-Arogenate <=> L-Phenylalanine + H2O + CO2 (R00691, EC 4.2.1.51). Catalysed by prephenate dehydratase: ECBG_00969.
